L_sakei_subsp_sakei (behzadk/ParaGEM): Purine and Pyrimidine Biosynthesis
Organism: an organism or community that the file does not name
22 reactions and 22 genes.
The model file names no subsystems; reactions are grouped by the subsystem or pathway that their identifiers have in BiGG, VMH, KEGG or MetaCyc, so a group may be only a fragment of its pathway.

- 5-amino-1-(5-phospho-D-ribosyl)imidazole + ATP + Bicarbonate => 5-phosphoribosyl-5-carboxyaminoimidazole + ADP + H+ + Phosphate in the cytosol. Phosphoribosylaminoimidazole carboxylase (EC 6.3.4.18), encoded by KRK71989_1 or KRK72128_1.
- 5-amino-1-(5-phospho-D-ribosyl)imidazole-4-carboxylate <=> 5-phosphoribosyl-5-carboxyaminoimidazole in the cytosol. Phosphoribosylaminoimidazole carboxylase (mutase rxn) (EC 5.4.99.18), encoded by KRK71988_1 or KRK72128_1.
- L-Aspartate + Carbamoyl phosphate => N-Carbamoyl-L-aspartate + H+ + Phosphate in the cytosol. Aspartate carbamoyltransferase (EC 2.1.3.2), encoded by KRK72292_1.
- (S)-Dihydroorotate + H2O <=> N-Carbamoyl-L-aspartate + H+ in the cytosol. Dihydroorotase (EC 3.5.2.3), encoded by KRK72293_1.
- ATP + L-Glutamine + H2O + UTP => ADP + CTP + L-Glutamate + 2 H+ + Phosphate in the cytosol. CTP synthase (glutamine) (EC 6.3.4.2), encoded by KRK70681_1.
- (S)-Dihydroorotate + O2 => Hydrogen peroxide + Orotate in the cytosol. Dihydoorotic acid dehydrogenase  irreversible (EC 1.3.99.11), encoded by KRK69175_1 or (KRK72296_1 and KRK72297_1).
- Orotidine 5'-phosphate + Diphosphate <=> Orotate + 5-Phospho-alpha-D-ribose 1-diphosphate in the cytosol. Orotate phosphoribosyltransferase (EC 2.4.2.10), encoded by KRK72299_1.
- L-Glutamine + H2O + 5-Phospho-alpha-D-ribose 1-diphosphate => L-Glutamate + Diphosphate + 5-Phospho-beta-D-ribosylamine in the cytosol. Glutamine phosphoribosyldiphosphate amidotransferase (EC 2.4.2.14), encoded by KRK71996_1.
- ATP + Glycine + 5-Phospho-beta-D-ribosylamine <=> ADP + N1-(5-Phospho-D-ribosyl)glycinamide + H+ + Phosphate in the cytosol. Phosphoribosylglycinamide synthase (EC 6.3.4.13), encoded by KRK72000_1.
- 10-Formyltetrahydrofolate + N1-(5-Phospho-D-ribosyl)glycinamide <=> N2-Formyl-N1-(5-phospho-D-ribosyl)glycinamide + H+ + 5,6,7,8-Tetrahydrofolate in the cytosol. Phosphoribosylglycinamide formyltransferase (EC 2.1.2.2), encoded by KRK71998_1.
- 10-Formyltetrahydrofolate + 5-Amino-1-(5-Phospho-D-ribosyl)imidazole-4-carboxamide <=> 5-Formamido-1-(5-phospho-D-ribosyl)imidazole-4-carboxamide + 5,6,7,8-Tetrahydrofolate in the cytosol. Phosphoribosylaminoimidazolecarboxamide formyltransferase (EC 2.1.2.3), encoded by KRK71999_1.
- H2O + IMP <=> 5-Formamido-1-(5-phospho-D-ribosyl)imidazole-4-carboxamide in the cytosol. IMP cyclohydrolase (EC 3.5.4.10), encoded by KRK71999_1.
- H+ + Orotidine 5'-phosphate => CO2 + UMP in the cytosol. Orotidine-5'-phosphate decarboxylase (EC 4.1.1.23), encoded by KRK72298_1.
- 5-amino-1-(5-phospho-D-ribosyl)imidazole-4-carboxylate + L-Aspartate + ATP => (S)-2-[5-Amino-1-(5-phospho-D-ribosyl)imidazole-4-carboxamido]succinate + ADP + H+ + Phosphate in the cytosol. Phosphoribosylaminoimidazolesuccinocarboxamide synthase (EC 6.3.2.6), encoded by KRK71992_1.
- (S)-2-[5-Amino-1-(5-phospho-D-ribosyl)imidazole-4-carboxamido]succinate <=> 5-Amino-1-(5-Phospho-D-ribosyl)imidazole-4-carboxamide + Fumarate in the cytosol. Adenylosuccinate lyase (EC 4.3.2.2), encoded by KRK70610_1.
- N6-(1,2-Dicarboxyethyl)-AMP <=> AMP + Fumarate in the cytosol. Adenylsuccinate lyase (EC 4.3.2.2), encoded by KRK70610_1.
- (S)-Dihydroorotate + Fumarate => Orotate + Succinate in the cytosol. Fumarate dependent DHORD (EC 1.3.98.1), encoded by KRK69175_1.
- L-Aspartate + GTP + IMP => N6-(1,2-Dicarboxyethyl)-AMP + GDP + 2 H+ + Phosphate in the cytosol. Adenylosuccinate synthase (EC 6.3.4.4), encoded by KRK70164_1.
- DATP + GMP <=> DADP + GDP in the cytosol. Guanylate kinase  GMPdATP (EC 2.7.4.8), encoded by KRK72020_1.
- GMP + 2 H+ + NADPH => IMP + NADP+ + Ammonium in the cytosol. GMP reductase (EC 1.7.1.7), encoded by KRK70024_1.
- H2O + IMP + NAD+ => H+ + NADH + Xanthosine 5'-phosphate in the cytosol. IMP dehydrogenase (EC 1.1.1.205), encoded by KRK71206_1.
- ATP + L-Glutamine + H2O + Xanthosine 5'-phosphate => AMP + L-Glutamate + GMP + 2 H+ + Diphosphate in the cytosol. GMP synthase (EC 6.3.5.2), encoded by KRK71370_1.

Genes: KRK70610_1, KRK70164_1, KRK71999_1, KRK71989_1, KRK72128_1, KRK71988_1, KRK72292_1, KRK70681_1, KRK69175_1, KRK72296_1, KRK72297_1, KRK72293_1, KRK71998_1, KRK72020_1, KRK71996_1, KRK70024_1, KRK71370_1, KRK71206_1, KRK72298_1, KRK72299_1, KRK72000_1, KRK71992_1